Oxidative Phosphorylation in an organism or community that the file does not name
Subsystem of E. coli iJR904 (bioasp/meneco-pp), a genome-scale metabolic model of an organism or community that the file does not name. It holds 32 reactions.
The model file names no subsystems; reactions are grouped by the subsystem or pathway that their identifiers have in BiGG, VMH, KEGG or MetaCyc, so a group may be only a fragment of its pathway.

reaction | equation | compartment | EC | gene rule | PMID
ATPS4rpp: ATP synthase (four protons for one ATP) (periplasm) | ADP C10H12N5O10P2 [cytosol] + 4 H+ [periplasm] + Phosphate [cytosol] <-> ATP C10H12N5O13P3 [cytosol] + 3 H+ [cytosol] + H2O [cytosol] | several | 3.6.3.14 | - | -
CRNBTCT: Gamma-butyrobetainyl-CoA: carnitine CoA transferase | Gamma-butyrobetainyl-CoA + L-Carnitine <-> Gamma-butyrobetaine + L-Carnitinyl-CoA | cytosol | 2.8.3.21 | - | -
CRNCBCT: Crotonobetainyl-CoA: carnitine CoA transferase | L-Carnitine + Crotonobetainyl-CoA <-> Crotonobetaine + L-Carnitinyl-CoA | cytosol | 2.8.3.21 | - | -
CYTBDpp: Cytochrome oxidase bd (ubiquinol-8: 2 protons) (periplasm) | 2 H+ [cytosol] + 0.5 O2 [cytosol] + Ubiquinol-8 [cytosol] -> H2O [cytosol] + Ubiquinone-8 [cytosol] + 2 H+ [periplasm] | several | - | - | -
CYTBO3_4pp: Cytochrome oxidase bo3 (ubiquinol-8: 4 protons) (periplasm) | 4 H+ [cytosol] + 0.5 O2 [cytosol] + Ubiquinol-8 [cytosol] -> H2O [cytosol] + Ubiquinone-8 [cytosol] + 4 H+ [periplasm] | several | - | - | -
FDH4pp: Formate dehydrogenase (quinone-8) (periplasm) | Formate [periplasm] + 2 H+ [cytosol] + Ubiquinone-8 [cytosol] -> CO2 [cytosol] + Ubiquinol-8 [cytosol] + H+ [periplasm] | several | - | - | -
G3PD5: Glycerol-3-phosphate dehydrogenase (ubiquinone-8) | Glycerol 3-phosphate + Ubiquinone-8 -> Dihydroxyacetone phosphate + Ubiquinol-8 | cytosol | - | - | -
GLCDpp: Glucose dehydrogenase (ubiquinone-8 as acceptor) (periplasm) | glc-D [periplasm] + H2O [periplasm] + Ubiquinone-8 [cytosol] -> D-Gluconate [periplasm] + Ubiquinol-8 [cytosol] + H+ [periplasm] | several | - | - | -
LDH_D2: D-lactate dehydrogenase | lac-D + Ubiquinone-8 -> Pyruvate + Ubiquinol-8 | cytosol | - | - | -
POX: Pyruvate oxidase | H2O + Pyruvate + Ubiquinone-8 -> CO2 + Acetate + Ubiquinol-8 | cytosol | - | - | -
L_LACD2: L-Lactate dehydrogenase (ubiquinone) | lac-L + Ubiquinone-8 -> Pyruvate + Ubiquinol-8 | cytosol | 1.1.2.3 | - | -
NADH16pp: NADH dehydrogenase (ubiquinone-8 & 3 protons) (periplasm) | 4 H+ [cytosol] + NADH [cytosol] + Ubiquinone-8 [cytosol] -> NAD+ [cytosol] + Ubiquinol-8 [cytosol] + 3 H+ [periplasm] | several | 1.6.5.3 | - | -
NADH5: NADH dehydrogenase (ubiquinone-8 ) | H+ + NADH + Ubiquinone-8 -> NAD+ + Ubiquinol-8 | cytosol | - | - | -
NTRIR2x: Nitrite Reductase (NADH) | 5 H+ + 3 NADH + Nitrite -> 2 H2O + Ammonium + 3 NAD+ | cytosol | 1.7.1.15, 1.7.1.4 | - | -
SUCDi: Succinate dehydrogenase (irreversible) | Ubiquinone-8 + Succinate -> Fumarate + Ubiquinol-8 | cytosol | - | - | -
TRDR: Thioredoxin reductase (NADPH) | H+ + NADPH + Oxidized thioredoxin -> NADP+ + Reduced thioredoxin | cytosol | 1.6.4.5, 1.8.1.9 | - | -
CYTBD2pp: Cytochrome oxidase bd (menaquinol-8: 2 protons) (periplasm) | 2 H+ [cytosol] + Menaquinol 8 [cytosol] + 0.5 O2 [cytosol] -> Menaquinone 8 [cytosol] + H2O [cytosol] + 2 H+ [periplasm] | several | - | - | -
FDH5pp: Formate Dehydrogenase (menaquinone-8) (periplasm) | Formate [periplasm] + 2 H+ [cytosol] + Menaquinone 8 [cytosol] -> CO2 [cytosol] + Menaquinol 8 [cytosol] + H+ [periplasm] | several | - | - | -
DMSOR1pp: Dimethyl sulfoxide reductase (Menaquinol 8) (periplasm) | Dimethyl sulfoxide [periplasm] + Menaquinol 8 [cytosol] -> Dimethyl sulfide [periplasm] + Menaquinone 8 [cytosol] + H2O [periplasm] | several | - | - | -
HYD2pp: Hydrogenase (menaquinone8: 2 protons) (periplasm) | Hydrogen [cytosol] + 2 H+ [cytosol] + Menaquinone 8 [cytosol] -> Menaquinol 8 [cytosol] + 2 H+ [periplasm] | several | - | - | -
QMO3: Quinol monooxygenase (menaquinol 8) | Menaquinol 8 + 2 O2 -> 2 H+ + Menaquinone 8 + 2 Superoxide anion | cytosol | - | - | -
NADH10: NADH dehydrogenase (menaquinone-8 & 0 protons) | H+ + Menaquinone 8 + NADH -> Menaquinol 8 + NAD+ | cytosol | - | - | -
TMAOR1: Trimethylamine N-oxide reductase (menaquinol 8) | H+ + Menaquinol 8 + Trimethylamine N-oxide -> Menaquinone 8 + H2O + Trimethylamine | cytosol | - | - | -
NADH17pp: NADH dehydrogenase (menaquinone-8 & 3 protons) (periplasm) | 4 H+ [cytosol] + Menaquinone 8 [cytosol] + NADH [cytosol] -> Menaquinol 8 [cytosol] + NAD+ [cytosol] + 3 H+ [periplasm] | several | 1.6.5.3 | - | -
TMAOR1pp: Trimethylamine N-oxide reductase (menaquinol 8) (periplasm) | H+ [periplasm] + Menaquinol 8 [cytosol] + Trimethylamine N-oxide [periplasm] -> Menaquinone 8 [cytosol] + Trimethylamine [periplasm] + H2O [periplasm] | several | - | - | -
DMSOR2: Dimethyl sulfoxide reductase (Demethylmenaquinol 8) | 2-Demethylmenaquinol 8 + Dimethyl sulfoxide -> Dimethyl sulfide + H2O + 2-Demethylmenaquinone 8 | cytosol | - | - | -
HYD3pp: Hydrogenase (Demethylmenaquinone-8: 2 protons) (periplasm) | 2-Demethylmenaquinone 8 [cytosol] + Hydrogen [cytosol] + 2 H+ [cytosol] -> 2-Demethylmenaquinol 8 [cytosol] + 2 H+ [periplasm] | several | 1.18.99.1 | - | -
DMSOR2pp: Dimethyl sulfoxide reductase (Demethylmenaquinol 8) (periplasm) | 2-Demethylmenaquinol 8 [cytosol] + Dimethyl sulfoxide [periplasm] -> Dimethyl sulfide [periplasm] + 2-Demethylmenaquinone 8 [cytosol] + H2O [periplasm] | several | - | - | -
NADH9: NADH dehydrogenase (demethylmenaquinone-8 & 0 protons) | 2-Demethylmenaquinone 8 + H+ + NADH -> 2-Demethylmenaquinol 8 + NAD+ | cytosol | - | - | -
TMAOR2: Trimethylamine N-oxide reductase (demethylmenaquinol 8) | 2-Demethylmenaquinol 8 + H+ + Trimethylamine N-oxide -> H2O + Trimethylamine + 2-Demethylmenaquinone 8 | cytosol | - | - | -
NADPHQR4: NADPH Quinone Reductase (2-Demethylmenaquinone-8) | 2-Demethylmenaquinone 8 + H+ + NADPH -> 2-Demethylmenaquinol 8 + NADP+ | cytosol | - | - | -
TMAOR2pp: Trimethylamine N-oxide reductase (demethylmenaquinol 8) (periplasm) | 2-Demethylmenaquinol 8 [cytosol] + H+ [periplasm] + Trimethylamine N-oxide [periplasm] -> Trimethylamine [periplasm] + 2-Demethylmenaquinone 8 [cytosol] + H2O [periplasm] | several | - | - | -